One subsystem of Citrobacter sp. 30_2 (cgj-tang/MAMBO_MCMC_run), a genome-scale metabolic model of Citrobacter sp.: 4 reactions and 5 genes.
The model file names no subsystems; reactions are grouped by the subsystem or pathway that their identifiers have in BiGG, VMH, KEGG or MetaCyc, so a group may be only a fragment of its pathway.

- D-Glucose 1-phosphate + H+ + UTP ⇌ Diphosphate + UDPglucose in the cytosol. UTP-glucose-1-phosphate uridylyltransferase (EC 2.7.7.9), encoded by 0000000.0.peg.138 or 0000000.0.peg.483.
- H2O + Raffinose → D-Galactose + Sucrose in the cytosol. Raffinose galactohydrolase (EC 3.2.1.22), encoded by 0000000.0.peg.4479.
- ATP + D-Galactose → ADP + (2R,3R,4S,5R,6R)-3,4,5-trihydroxy-6-(hydroxymethyl)oxan-2-yl phosphate + H+ in the cytosol. galactokinase (EC 2.7.1.6), encoded by 0000000.0.peg.1408.
- (2R,3R,4S,5R,6R)-3,4,5-trihydroxy-6-(hydroxymethyl)oxan-2-yl phosphate + H+ + UTP ⇌ Diphosphate + UDP-D-galactose(2-) in the cytosol. galactose-1-phosphate uridylyltransferase (EC 2.7.7.12), encoded by 0000000.0.peg.1409.

Genes: 0000000.0.peg.1408, 0000000.0.peg.1409, 0000000.0.peg.138, 0000000.0.peg.483, 0000000.0.peg.4479

Subsystem: Galactose metabolism